# Metabolic pathways - Ctenocephalides felis (cat flea) (part 1 of 8)
KEGG pathway cfel01100
Organism: Ctenocephalides felis (cat flea) (Eukaryotes > Animals > Insects > other Insecta)
Derived from the reference map by orthology, which does not show that the pathway is active here.
Class: Pathway map

## Fatty acid biosynthesis, elongation (module M00083, complete in this genome)
1) Acetyl-[acyl-carrier protein] + Malonyl-[acyl-carrier protein] <=> Acetoacetyl-[acp]. Acetyl-[acyl-carrier protein] + Malonyl-[acyl-carrier protein] <=> Acetoacetyl-[acp] + CO2 + Acyl-carrier protein (R04355, EC 2.3.1.179, 2.3.1.85). Catalysed by fatty acid synthase, animal type: FASN1 (113368221), 113374636, FASN3 (113377117); 3-oxoacyl-[acyl-carrier-protein] synthase II: 113370762, 113372295, 113372523.
2) Acetoacetyl-[acp] <=> (3R)-3-Hydroxybutanoyl-[acyl-carrier protein]. (3R)-3-Hydroxybutanoyl-[acyl-carrier protein] + NADP+ <=> Acetoacetyl-[acp] + NADPH + H+ (R04533, EC 2.3.1.85). Catalysed by fatty acid synthase, animal type: FASN1, 113374636, FASN3.
3) (3R)-3-Hydroxybutanoyl-[acyl-carrier protein] <=> But-2-enoyl-[acyl-carrier protein]. (3R)-3-Hydroxybutanoyl-[acyl-carrier protein] <=> But-2-enoyl-[acyl-carrier protein] + H2O (R04428, EC 2.3.1.85). Catalysed by fatty acid synthase, animal type: FASN1, 113374636, FASN3.
4) But-2-enoyl-[acyl-carrier protein] <=> Butyryl-[acp]. Butyryl-[acp] + NADP+ <=> But-2-enoyl-[acyl-carrier protein] + NADPH + H+ (R04430, EC 2.3.1.85, 1.3.1.-). Catalysed by fatty acid synthase, animal type: FASN1, 113374636, FASN3; mitochondrial enoyl-[acyl-carrier protein] reductase / trans-2-enoyl-CoA reductase: 113367466, 113376785.
5) Butyryl-[acp] + Malonyl-[acyl-carrier protein] <=> 3-Oxohexanoyl-[acp]. Butyryl-[acp] + Malonyl-[acyl-carrier protein] <=> 3-Oxohexanoyl-[acp] + CO2 + Acyl-carrier protein (R04952, EC 2.3.1.179, 2.3.1.85). Catalysed by fatty acid synthase, animal type: FASN1, 113374636, FASN3; 3-oxoacyl-[acyl-carrier-protein] synthase II: 113370762, 113372295, 113372523.
6) 3-Oxohexanoyl-[acp] <=> (3R)-3-Hydroxyhexanoyl-[acyl-carrier protein]. (3R)-3-Hydroxyhexanoyl-[acyl-carrier protein] + NADP+ <=> 3-Oxohexanoyl-[acp] + NADPH + H+ (R04953, EC 2.3.1.85). Catalysed by fatty acid synthase, animal type: FASN1, 113374636, FASN3.
7) (3R)-3-Hydroxyhexanoyl-[acyl-carrier protein] <=> trans-Hex-2-enoyl-[acp]. (3R)-3-Hydroxyhexanoyl-[acyl-carrier protein] <=> trans-Hex-2-enoyl-[acp] + H2O (R04954, EC 2.3.1.85). Catalysed by fatty acid synthase, animal type: FASN1, 113374636, FASN3.
8) trans-Hex-2-enoyl-[acp] <=> Hexanoyl-[acp]. Hexanoyl-[acp] + NADP+ <=> trans-Hex-2-enoyl-[acp] + NADPH + H+ (R04956, EC 2.3.1.85, 1.3.1.-). Catalysed by fatty acid synthase, animal type: FASN1, 113374636, FASN3; mitochondrial enoyl-[acyl-carrier protein] reductase / trans-2-enoyl-CoA reductase: 113367466, 113376785.
9) Hexanoyl-[acp] + Malonyl-[acyl-carrier protein] <=> 3-Oxooctanoyl-[acp]. Hexanoyl-[acp] + Malonyl-[acyl-carrier protein] <=> 3-Oxooctanoyl-[acp] + CO2 + Acyl-carrier protein (R04957, EC 2.3.1.179, 2.3.1.85). Catalysed by fatty acid synthase, animal type: FASN1, 113374636, FASN3; 3-oxoacyl-[acyl-carrier-protein] synthase II: 113370762, 113372295, 113372523.
10) 3-Oxooctanoyl-[acp] <=> (3R)-3-Hydroxyoctanoyl-[acyl-carrier protein]. (3R)-3-Hydroxyoctanoyl-[acyl-carrier protein] + NADP+ <=> 3-Oxooctanoyl-[acp] + NADPH + H+ (R04536, EC 2.3.1.85). Catalysed by fatty acid synthase, animal type: FASN1, 113374636, FASN3.
11) (3R)-3-Hydroxyoctanoyl-[acyl-carrier protein] <=> trans-Oct-2-enoyl-[acp]. (3R)-3-Hydroxyoctanoyl-[acyl-carrier protein] <=> trans-Oct-2-enoyl-[acp] + H2O (R04537, EC 2.3.1.85). Catalysed by fatty acid synthase, animal type: FASN1, 113374636, FASN3.
12) trans-Oct-2-enoyl-[acp] <=> Octanoyl-[acp]. Octanoyl-[acp] + NADP+ <=> trans-Oct-2-enoyl-[acp] + NADPH + H+ (R04959, EC 2.3.1.85, 1.3.1.-). Catalysed by fatty acid synthase, animal type: FASN1, 113374636, FASN3; mitochondrial enoyl-[acyl-carrier protein] reductase / trans-2-enoyl-CoA reductase: 113367466, 113376785.
13) Octanoyl-[acp] + Malonyl-[acyl-carrier protein] <=> 3-Oxodecanoyl-[acp]. Octanoyl-[acp] + Malonyl-[acyl-carrier protein] <=> 3-Oxodecanoyl-[acp] + CO2 + Acyl-carrier protein (R04960, EC 2.3.1.179, 2.3.1.85). Catalysed by fatty acid synthase, animal type: FASN1, 113374636, FASN3; 3-oxoacyl-[acyl-carrier-protein] synthase II: 113370762, 113372295, 113372523.
14) 3-Oxodecanoyl-[acp] <=> (3R)-3-Hydroxydecanoyl-[acyl-carrier protein]. (3R)-3-Hydroxydecanoyl-[acyl-carrier protein] + NADP+ <=> 3-Oxodecanoyl-[acp] + NADPH (R04534, EC 2.3.1.85). Catalysed by fatty acid synthase, animal type: FASN1, 113374636, FASN3.
15) (3R)-3-Hydroxydecanoyl-[acyl-carrier protein] <=> trans-Dec-2-enoyl-[acp]. (3R)-3-Hydroxydecanoyl-[acyl-carrier protein] <=> trans-Dec-2-enoyl-[acp] + H2O (R04535, EC 2.3.1.85). Catalysed by fatty acid synthase, animal type: FASN1, 113374636, FASN3.
16) trans-Dec-2-enoyl-[acp] <=> Decanoyl-[acp]. Decanoyl-[acp] + NADP+ <=> trans-Dec-2-enoyl-[acp] + NADPH + H+ (R04962, EC 2.3.1.85, 1.3.1.-). Catalysed by fatty acid synthase, animal type: FASN1, 113374636, FASN3; mitochondrial enoyl-[acyl-carrier protein] reductase / trans-2-enoyl-CoA reductase: 113367466, 113376785.
17) Decanoyl-[acp] + Malonyl-[acyl-carrier protein] <=> 3-Oxododecanoyl-[acp]. Decanoyl-[acp] + Malonyl-[acyl-carrier protein] <=> 3-Oxododecanoyl-[acp] + CO2 + Acyl-carrier protein (R04963, EC 2.3.1.179, 2.3.1.85). Catalysed by fatty acid synthase, animal type: FASN1, 113374636, FASN3; 3-oxoacyl-[acyl-carrier-protein] synthase II: 113370762, 113372295, 113372523.
18) 3-Oxododecanoyl-[acp] <=> (3R)-3-Hydroxydodecanoyl-[acyl-carrier protein]. (3R)-3-Hydroxydodecanoyl-[acyl-carrier protein] + NADP+ <=> 3-Oxododecanoyl-[acp] + NADPH + H+ (R04964, EC 2.3.1.85). Catalysed by fatty acid synthase, animal type: FASN1, 113374636, FASN3.
19) (3R)-3-Hydroxydodecanoyl-[acyl-carrier protein] <=> trans-Dodec-2-enoyl-[acp]. (3R)-3-Hydroxydodecanoyl-[acyl-carrier protein] <=> trans-Dodec-2-enoyl-[acp] + H2O (R04965, EC 2.3.1.85). Catalysed by fatty acid synthase, animal type: FASN1, 113374636, FASN3.
20) trans-Dodec-2-enoyl-[acp] <=> Dodecanoyl-[acyl-carrier protein]. Dodecanoyl-[acyl-carrier protein] + NADP+ <=> trans-Dodec-2-enoyl-[acp] + NADPH + H+ (R04725, EC 2.3.1.85, 1.3.1.-). Catalysed by fatty acid synthase, animal type: FASN1, 113374636, FASN3; mitochondrial enoyl-[acyl-carrier protein] reductase / trans-2-enoyl-CoA reductase: 113367466, 113376785.
21) Dodecanoyl-[acyl-carrier protein] + Malonyl-[acyl-carrier protein] <=> 3-Oxotetradecanoyl-[acp]. Dodecanoyl-[acyl-carrier protein] + Malonyl-[acyl-carrier protein] <=> 3-Oxotetradecanoyl-[acp] + CO2 + Acyl-carrier protein (R04726, EC 2.3.1.179, 2.3.1.85). Catalysed by fatty acid synthase, animal type: FASN1, 113374636, FASN3; 3-oxoacyl-[acyl-carrier-protein] synthase II: 113370762, 113372295, 113372523.
22) 3-Oxotetradecanoyl-[acp] <=> (3R)-3-Hydroxytetradecanoyl-[acyl-carrier protein]. (3R)-3-Hydroxytetradecanoyl-[acyl-carrier protein] + NADP+ <=> 3-Oxotetradecanoyl-[acp] + NADPH + H+ (R04566, EC 2.3.1.85). Catalysed by fatty acid synthase, animal type: FASN1, 113374636, FASN3.
23) (3R)-3-Hydroxytetradecanoyl-[acyl-carrier protein] <=> trans-Tetradec-2-enoyl-[acp]. (3R)-3-Hydroxytetradecanoyl-[acyl-carrier protein] <=> trans-Tetradec-2-enoyl-[acp] + H2O (R04568, EC 2.3.1.85). Catalysed by fatty acid synthase, animal type: FASN1, 113374636, FASN3.
24) trans-Tetradec-2-enoyl-[acp] <=> Tetradecanoyl-[acp]. Tetradecanoyl-[acp] + NADP+ <=> trans-Tetradec-2-enoyl-[acp] + NADPH + H+ (R04967, EC 2.3.1.85, 1.3.1.-). Catalysed by fatty acid synthase, animal type: FASN1, 113374636, FASN3; mitochondrial enoyl-[acyl-carrier protein] reductase / trans-2-enoyl-CoA reductase: 113367466, 113376785.
25) Tetradecanoyl-[acp] + Malonyl-[acyl-carrier protein] <=> 3-Oxohexadecanoyl-[acp]. Tetradecanoyl-[acp] + Malonyl-[acyl-carrier protein] <=> 3-Oxohexadecanoyl-[acp] + CO2 + Acyl-carrier protein (R04968, EC 2.3.1.179, 2.3.1.85). Catalysed by fatty acid synthase, animal type: FASN1, 113374636, FASN3; 3-oxoacyl-[acyl-carrier-protein] synthase II: 113370762, 113372295, 113372523.
26) 3-Oxohexadecanoyl-[acp] <=> (3R)-3-Hydroxypalmitoyl-[acyl-carrier protein]. (3R)-3-Hydroxypalmitoyl-[acyl-carrier protein] + NADP+ <=> 3-Oxohexadecanoyl-[acp] + NADPH + H+ (R04543, EC 2.3.1.85). Catalysed by fatty acid synthase, animal type: FASN1, 113374636, FASN3.
27) (3R)-3-Hydroxypalmitoyl-[acyl-carrier protein] <=> trans-Hexadec-2-enoyl-[acp]. (3R)-3-Hydroxypalmitoyl-[acyl-carrier protein] <=> trans-Hexadec-2-enoyl-[acp] + H2O (R04544, EC 2.3.1.85). Catalysed by fatty acid synthase, animal type: FASN1, 113374636, FASN3.
28) trans-Hexadec-2-enoyl-[acp] <=> Hexadecanoyl-[acp]. Hexadecanoyl-[acp] + NADP+ <=> trans-Hexadec-2-enoyl-[acp] + NADPH + H+ (R04970, EC 2.3.1.85, 1.3.1.-). Catalysed by fatty acid synthase, animal type: FASN1, 113374636, FASN3; mitochondrial enoyl-[acyl-carrier protein] reductase / trans-2-enoyl-CoA reductase: 113367466, 113376785.

## beta-Oxidation (module M00087, complete in this genome)
1) Palmitoyl-CoA <=> trans-Hexadec-2-enoyl-CoA. Palmitoyl-CoA + FAD <=> trans-Hexadec-2-enoyl-CoA + FADH2 (R01279, EC 1.3.3.6, 1.3.8.7, 1.3.8.9). Catalysed by acyl-CoA oxidase: ACOX1 (113377571), 113382747, 113384698; acyl-CoA dehydrogenase: Mcad (113378740); very long chain acyl-CoA dehydrogenase: 113381136.
2) trans-Hexadec-2-enoyl-CoA <=> (S)-3-Hydroxyhexadecanoyl-CoA. (S)-3-Hydroxyhexadecanoyl-CoA <=> trans-Hexadec-2-enoyl-CoA + H2O (R04738, EC 4.2.1.17). Catalysed by enoyl-CoA hydratase: Echs1 (113375696); enoyl-CoA hydratase / long-chain 3-hydroxyacyl-CoA dehydrogenase: Mtpalpha (113372732).
3) (S)-3-Hydroxyhexadecanoyl-CoA <=> 3-Oxopalmitoyl-CoA. (S)-3-Hydroxyhexadecanoyl-CoA + NAD+ <=> 3-Oxopalmitoyl-CoA + NADH + H+ (R04737, EC 1.1.1.211, 1.1.1.35). Catalysed by 3-hydroxyacyl-CoA dehydrogenase: 113366408; enoyl-CoA hydratase / long-chain 3-hydroxyacyl-CoA dehydrogenase: Mtpalpha.
4) 3-Oxopalmitoyl-CoA <=> Tetradecanoyl-CoA + Acetyl-CoA. Tetradecanoyl-CoA + Acetyl-CoA <=> CoA + 3-Oxopalmitoyl-CoA (R03991, EC 2.3.1.16). Catalysed by acetyl-CoA acyltransferase 2: yip2 (113368480); acetyl-CoA acyltransferase: 113369788, 113369961, 113371210.
5) Tetradecanoyl-CoA <=> trans-Tetradec-2-enoyl-CoA. Tetradecanoyl-CoA + FAD <=> trans-Tetradec-2-enoyl-CoA + FADH2 (R03990, EC 1.3.3.6, 1.3.8.7, 1.3.8.9). Catalysed by acyl-CoA oxidase: ACOX1, 113382747, 113384698; acyl-CoA dehydrogenase: Mcad; very long chain acyl-CoA dehydrogenase: 113381136.
6) trans-Tetradec-2-enoyl-CoA <=> (S)-3-Hydroxytetradecanoyl-CoA. (S)-3-Hydroxytetradecanoyl-CoA <=> trans-Tetradec-2-enoyl-CoA + H2O (R04740, EC 4.2.1.17). Catalysed by enoyl-CoA hydratase: Echs1; enoyl-CoA hydratase / long-chain 3-hydroxyacyl-CoA dehydrogenase: Mtpalpha.
7) (S)-3-Hydroxytetradecanoyl-CoA <=> 3-Oxotetradecanoyl-CoA. (S)-3-Hydroxytetradecanoyl-CoA + NAD+ <=> 3-Oxotetradecanoyl-CoA + NADH (R04739, EC 1.1.1.211, 1.1.1.35). Catalysed by 3-hydroxyacyl-CoA dehydrogenase: 113366408; enoyl-CoA hydratase / long-chain 3-hydroxyacyl-CoA dehydrogenase: Mtpalpha.
8) 3-Oxotetradecanoyl-CoA <=> Lauroyl-CoA + Acetyl-CoA. Lauroyl-CoA + Acetyl-CoA <=> CoA + 3-Oxotetradecanoyl-CoA (R03858, EC 2.3.1.16). Catalysed by acetyl-CoA acyltransferase 2: yip2; acetyl-CoA acyltransferase: 113369788, 113369961, 113371210.
9) Lauroyl-CoA <=> 2-trans-Dodecenoyl-CoA. Lauroyl-CoA + FAD <=> 2-trans-Dodecenoyl-CoA + FADH2 (R03857, EC 1.3.3.6, 1.3.8.7). Catalysed by acyl-CoA oxidase: ACOX1, 113382747, 113384698; acyl-CoA dehydrogenase: Mcad.
10) 2-trans-Dodecenoyl-CoA <=> (S)-3-Hydroxydodecanoyl-CoA. (S)-3-Hydroxydodecanoyl-CoA <=> 2-trans-Dodecenoyl-CoA + H2O (R04170, EC 4.2.1.17). Catalysed by enoyl-CoA hydratase: Echs1; enoyl-CoA hydratase / long-chain 3-hydroxyacyl-CoA dehydrogenase: Mtpalpha.
11) (S)-3-Hydroxydodecanoyl-CoA <=> 3-Oxododecanoyl-CoA. (S)-3-Hydroxydodecanoyl-CoA + NAD+ <=> 3-Oxododecanoyl-CoA + NADH + H+ (R04741, EC 1.1.1.211, 1.1.1.35). Catalysed by 3-hydroxyacyl-CoA dehydrogenase: 113366408; enoyl-CoA hydratase / long-chain 3-hydroxyacyl-CoA dehydrogenase: Mtpalpha.
12) 3-Oxododecanoyl-CoA <=> Decanoyl-CoA + Acetyl-CoA. Decanoyl-CoA + Acetyl-CoA <=> CoA + 3-Oxododecanoyl-CoA (R04742, EC 2.3.1.16). Catalysed by acetyl-CoA acyltransferase 2: yip2; acetyl-CoA acyltransferase: 113369788, 113369961, 113371210.
13) Decanoyl-CoA <=> trans-Dec-2-enoyl-CoA. Decanoyl-CoA + FAD <=> trans-Dec-2-enoyl-CoA + FADH2 (R04754, EC 1.3.3.6, 1.3.8.7). Catalysed by acyl-CoA oxidase: ACOX1, 113382747, 113384698; acyl-CoA dehydrogenase: Mcad.
14) trans-Dec-2-enoyl-CoA <=> (S)-Hydroxydecanoyl-CoA. (S)-Hydroxydecanoyl-CoA <=> trans-Dec-2-enoyl-CoA + H2O (R04744, EC 4.2.1.17). Catalysed by enoyl-CoA hydratase: Echs1; enoyl-CoA hydratase / long-chain 3-hydroxyacyl-CoA dehydrogenase: Mtpalpha.
15) (S)-Hydroxydecanoyl-CoA <=> 3-Oxodecanoyl-CoA. (S)-Hydroxydecanoyl-CoA + NAD+ <=> 3-Oxodecanoyl-CoA + NADH + H+ (R04743, EC 1.1.1.211, 1.1.1.35). Catalysed by 3-hydroxyacyl-CoA dehydrogenase: 113366408; enoyl-CoA hydratase / long-chain 3-hydroxyacyl-CoA dehydrogenase: Mtpalpha.
16) 3-Oxodecanoyl-CoA <=> Octanoyl-CoA + Acetyl-CoA. Octanoyl-CoA + Acetyl-CoA <=> CoA + 3-Oxodecanoyl-CoA (R03778, EC 2.3.1.16). Catalysed by acetyl-CoA acyltransferase 2: yip2; acetyl-CoA acyltransferase: 113369788, 113369961, 113371210.
17) Octanoyl-CoA <=> trans-Oct-2-enoyl-CoA. Octanoyl-CoA + FAD <=> trans-Oct-2-enoyl-CoA + FADH2 (R03777, EC 1.3.3.6, 1.3.8.7). Catalysed by acyl-CoA oxidase: ACOX1, 113382747, 113384698; acyl-CoA dehydrogenase: Mcad.
18) trans-Oct-2-enoyl-CoA <=> (S)-3-Hydroxyoctanoyl-CoA. (S)-3-Hydroxyoctanoyl-CoA <=> trans-Oct-2-enoyl-CoA + H2O (R04746, EC 4.2.1.17). Catalysed by enoyl-CoA hydratase: Echs1; enoyl-CoA hydratase / long-chain 3-hydroxyacyl-CoA dehydrogenase: Mtpalpha.
19) (S)-3-Hydroxyoctanoyl-CoA <=> 3-Oxooctanoyl-CoA. (S)-3-Hydroxyoctanoyl-CoA + NAD+ <=> 3-Oxooctanoyl-CoA + NADH + H+ (R04745, EC 1.1.1.211, 1.1.1.35). Catalysed by 3-hydroxyacyl-CoA dehydrogenase: 113366408; enoyl-CoA hydratase / long-chain 3-hydroxyacyl-CoA dehydrogenase: Mtpalpha.
20) 3-Oxooctanoyl-CoA <=> Hexanoyl-CoA + Acetyl-CoA. Hexanoyl-CoA + Acetyl-CoA <=> CoA + 3-Oxooctanoyl-CoA (R04747, EC 2.3.1.16). Catalysed by acetyl-CoA acyltransferase 2: yip2; acetyl-CoA acyltransferase: 113369788, 113369961, 113371210.
21) Hexanoyl-CoA <=> trans-Hex-2-enoyl-CoA. Hexanoyl-CoA + FAD <=> trans-Hex-2-enoyl-CoA + FADH2 (R04751, EC 1.3.3.6, 1.3.8.1, 1.3.8.5, 1.3.8.7). Catalysed by acyl-CoA oxidase: ACOX1, 113382747, 113384698; butyryl-CoA dehydrogenase: 113373027, Arc42 (113377275), 113381041; acyl-CoA dehydrogenase: Mcad; short-chain 2-methylacyl-CoA dehydrogenase: 113365686, 113366333.
22) trans-Hex-2-enoyl-CoA <=> (S)-Hydroxyhexanoyl-CoA. (S)-Hydroxyhexanoyl-CoA <=> trans-Hex-2-enoyl-CoA + H2O (R04749, EC 4.2.1.17). Catalysed by enoyl-CoA hydratase: Echs1; enoyl-CoA hydratase / long-chain 3-hydroxyacyl-CoA dehydrogenase: Mtpalpha.
23) (S)-Hydroxyhexanoyl-CoA <=> 3-Oxohexanoyl-CoA. (S)-Hydroxyhexanoyl-CoA + NAD+ <=> 3-Oxohexanoyl-CoA + NADH + H+ (R04748, EC 1.1.1.211, 1.1.1.35). Catalysed by 3-hydroxyacyl-CoA dehydrogenase: 113366408; enoyl-CoA hydratase / long-chain 3-hydroxyacyl-CoA dehydrogenase: Mtpalpha.
24) 3-Oxohexanoyl-CoA <=> Butanoyl-CoA + Acetyl-CoA. Acetyl-CoA + Butanoyl-CoA <=> CoA + 3-Oxohexanoyl-CoA (R01177, EC 2.3.1.16, 2.3.1.9). Catalysed by acetyl-CoA C-acetyltransferase: Acat1 (113369891); acetyl-CoA acyltransferase 2: yip2; acetyl-CoA acyltransferase: 113369788, 113369961, 113371210.
25) Butanoyl-CoA <=> Crotonoyl-CoA. Butanoyl-CoA + FAD <=> FADH2 + Crotonoyl-CoA (R01175, EC 1.3.3.6, 1.3.8.1, 1.3.8.7). Catalysed by acyl-CoA oxidase: ACOX1, 113382747, 113384698; butyryl-CoA dehydrogenase: 113373027, Arc42, 113381041; acyl-CoA dehydrogenase: Mcad; short-chain 2-methylacyl-CoA dehydrogenase: 113365686, 113366333.
26) Crotonoyl-CoA <=> (S)-3-Hydroxybutanoyl-CoA. (S)-3-Hydroxybutanoyl-CoA <=> Crotonoyl-CoA + H2O (R03026, EC 4.2.1.17). Catalysed by enoyl-CoA hydratase: Echs1; enoyl-CoA hydratase / long-chain 3-hydroxyacyl-CoA dehydrogenase: Mtpalpha.
27) (S)-3-Hydroxybutanoyl-CoA <=> Acetoacetyl-CoA. (S)-3-Hydroxybutanoyl-CoA + NAD+ <=> Acetoacetyl-CoA + NADH + H+ (R01975, EC 1.1.1.35). Catalysed by 3-hydroxyacyl-CoA dehydrogenase: 113366408.
28) Acetoacetyl-CoA <=> Acetyl-CoA. 2 Acetyl-CoA <=> CoA + Acetoacetyl-CoA (R00238, EC 2.3.1.16, 2.3.1.9). Catalysed by acetyl-CoA C-acetyltransferase: Acat1; acetyl-CoA acyltransferase 2: yip2; acetyl-CoA acyltransferase: 113369788, 113369961, 113371210.

## Fatty acid elongation in mitochondria (module M00085, complete in this genome)
1) Acyl-CoA + Acetyl-CoA => 3-Oxoacyl-CoA. Acyl-CoA + Acetyl-CoA <=> CoA + 3-Oxoacyl-CoA (R00391, EC 2.3.1.16). Catalysed by acetyl-CoA acyltransferase 2: yip2; acetyl-CoA acyltransferase: 113369788, 113369961, 113371210.
2) 3-Oxoacyl-CoA => (3S)-3-Hydroxyacyl-CoA. (3S)-3-Hydroxyacyl-CoA + NAD+ <=> 3-Oxoacyl-CoA + NADH + H+ (R01778, EC 1.1.1.211, 1.1.1.35). Catalysed by 3-hydroxyacyl-CoA dehydrogenase: 113366408; enoyl-CoA hydratase / long-chain 3-hydroxyacyl-CoA dehydrogenase: Mtpalpha.
3) (3S)-3-Hydroxyacyl-CoA => trans-2,3-Dehydroacyl-CoA. (3S)-3-Hydroxyacyl-CoA <=> trans-2,3-Dehydroacyl-CoA + H2O (R02685, EC 4.2.1.17). Catalysed by enoyl-CoA hydratase: Echs1; enoyl-CoA hydratase / long-chain 3-hydroxyacyl-CoA dehydrogenase: Mtpalpha.
4) trans-2,3-Dehydroacyl-CoA => Acyl-CoA. Acyl-CoA + NADP+ <=> trans-2,3-Dehydroacyl-CoA + NADPH + H+ (R07162, EC 1.3.1.38). Catalysed by mitochondrial enoyl-[acyl-carrier protein] reductase / trans-2-enoyl-CoA reductase: 113367466, 113376785.
5) From the substrate of step 1: Butanoyl-CoA + Acetyl-CoA <=> 3-Oxohexanoyl-CoA. Reaction R01177 (Acat1, yip2, 113369788, 113369961, 113371210), as in step 24 of module M00087.
6) 3-Oxohexanoyl-CoA <=> (S)-Hydroxyhexanoyl-CoA. Reaction R04748 (113366408, Mtpalpha), as in step 23 of module M00087.
7) (S)-Hydroxyhexanoyl-CoA <=> trans-Hex-2-enoyl-CoA. Reaction R04749 (Echs1, Mtpalpha), as in step 22 of module M00087.
8) trans-Hex-2-enoyl-CoA <=> Hexanoyl-CoA. trans-Hex-2-enoyl-CoA + NADPH + H+ <=> Hexanoyl-CoA + NADP+ (R06985, EC 1.3.1.38). Catalysed by mitochondrial enoyl-[acyl-carrier protein] reductase / trans-2-enoyl-CoA reductase: 113367466, 113376785.
9) Hexanoyl-CoA + Acetyl-CoA <=> 3-Oxooctanoyl-CoA. Reaction R04747 (yip2, 113369788, 113369961, 113371210), as in step 20 of module M00087.
10) 3-Oxooctanoyl-CoA <=> (S)-3-Hydroxyoctanoyl-CoA. Reaction R04745 (113366408, Mtpalpha), as in step 19 of module M00087.
11) (S)-3-Hydroxyoctanoyl-CoA <=> trans-Oct-2-enoyl-CoA. Reaction R04746 (Echs1, Mtpalpha), as in step 18 of module M00087.
12) trans-Oct-2-enoyl-CoA <=> Octanoyl-CoA. Octanoyl-CoA + NADP+ <=> trans-Oct-2-enoyl-CoA + NADPH + H+ (R03776, EC 1.3.1.38). Catalysed by mitochondrial enoyl-[acyl-carrier protein] reductase / trans-2-enoyl-CoA reductase: 113367466, 113376785.
13) Octanoyl-CoA + Acetyl-CoA <=> 3-Oxodecanoyl-CoA. Reaction R03778 (yip2, 113369788, 113369961, 113371210), as in step 16 of module M00087.
14) 3-Oxodecanoyl-CoA <=> (S)-Hydroxydecanoyl-CoA. Reaction R04743 (113366408, Mtpalpha), as in step 15 of module M00087.
15) (S)-Hydroxydecanoyl-CoA <=> trans-Dec-2-enoyl-CoA. Reaction R04744 (Echs1, Mtpalpha), as in step 14 of module M00087.
16) trans-Dec-2-enoyl-CoA <=> Decanoyl-CoA. Decanoyl-CoA + NADP+ <=> trans-Dec-2-enoyl-CoA + NADPH + H+ (R04753, EC 1.3.1.38). Catalysed by mitochondrial enoyl-[acyl-carrier protein] reductase / trans-2-enoyl-CoA reductase: 113367466, 113376785.
17) Decanoyl-CoA + Acetyl-CoA <=> 3-Oxododecanoyl-CoA. Reaction R04742 (yip2, 113369788, 113369961, 113371210), as in step 12 of module M00087.
18) 3-Oxododecanoyl-CoA <=> (S)-3-Hydroxydodecanoyl-CoA. Reaction R04741 (113366408, Mtpalpha), as in step 11 of module M00087.
19) (S)-3-Hydroxydodecanoyl-CoA <=> 2-trans-Dodecenoyl-CoA. Reaction R04170 (Echs1, Mtpalpha), as in step 10 of module M00087.
20) 2-trans-Dodecenoyl-CoA <=> Lauroyl-CoA. Lauroyl-CoA + NADP+ <=> 2-trans-Dodecenoyl-CoA + NADPH + H+ (R03856, EC 1.3.1.38). Catalysed by mitochondrial enoyl-[acyl-carrier protein] reductase / trans-2-enoyl-CoA reductase: 113367466, 113376785.
21) Lauroyl-CoA + Acetyl-CoA <=> 3-Oxotetradecanoyl-CoA. Reaction R03858 (yip2, 113369788, 113369961, 113371210), as in step 8 of module M00087.
22) 3-Oxotetradecanoyl-CoA <=> (S)-3-Hydroxytetradecanoyl-CoA. Reaction R04739 (113366408, Mtpalpha), as in step 7 of module M00087.
23) (S)-3-Hydroxytetradecanoyl-CoA <=> trans-Tetradec-2-enoyl-CoA. Reaction R04740 (Echs1, Mtpalpha), as in step 6 of module M00087.
24) trans-Tetradec-2-enoyl-CoA <=> Tetradecanoyl-CoA. Tetradecanoyl-CoA + NADP+ <=> trans-Tetradec-2-enoyl-CoA + NADPH + H+ (R03989, EC 1.3.1.38). Catalysed by mitochondrial enoyl-[acyl-carrier protein] reductase / trans-2-enoyl-CoA reductase: 113367466, 113376785.
25) Tetradecanoyl-CoA + Acetyl-CoA <=> 3-Oxopalmitoyl-CoA. Reaction R03991 (yip2, 113369788, 113369961, 113371210), as in step 4 of module M00087.
26) 3-Oxopalmitoyl-CoA <=> (S)-3-Hydroxyhexadecanoyl-CoA. Reaction R04737 (113366408, Mtpalpha), as in step 3 of module M00087.
27) (S)-3-Hydroxyhexadecanoyl-CoA <=> trans-Hexadec-2-enoyl-CoA. Reaction R04738 (Echs1, Mtpalpha), as in step 2 of module M00087.
28) trans-Hexadec-2-enoyl-CoA <=> Palmitoyl-CoA. Palmitoyl-CoA + NADP+ <=> trans-Hexadec-2-enoyl-CoA + NADPH + H+ (R01278, EC 1.3.1.38). Catalysed by mitochondrial enoyl-[acyl-carrier protein] reductase / trans-2-enoyl-CoA reductase: 113367466, 113376785.

## Citrate cycle (TCA cycle, Krebs cycle) (module M00009, complete in this genome)
1) Acetyl-CoA + Oxaloacetate <=> Citrate. Citrate + CoA <=> Acetyl-CoA + H2O + Oxaloacetate (R00351, EC 2.3.3.1). Catalysed by citrate synthase: 113364121, 113373593, 113374833, 113385715, 113385810.
2) Citrate <=> Isocitrate. Citrate <=> cis-Aconitate + H2O (R01325, EC 4.2.1.3). Catalysed by aconitate hydratase: 113376955, 113377146. Then: Isocitrate <=> cis-Aconitate + H2O (R01900, EC 4.2.1.3). Catalysed by aconitate hydratase: 113376955, 113377146. Alternatively: Citrate <=> Isocitrate (R01324, EC 4.2.1.3). Catalysed by aconitate hydratase: 113376955, 113377146.
3) Isocitrate <=> 2-Oxoglutarate. Isocitrate + NADP+ <=> Oxalosuccinate + NADPH + H+ (R01899, EC 1.1.1.42). Catalysed by isocitrate dehydrogenase: 113369808, Idh (113374591). Then: Oxalosuccinate <=> 2-Oxoglutarate + CO2 (R00268, EC 1.1.1.42). Catalysed by isocitrate dehydrogenase: 113369808, Idh. Alternatively: Isocitrate + NADP+ <=> 2-Oxoglutarate + CO2 + NADPH + H+ (R00267, EC 1.1.1.42). Catalysed by isocitrate dehydrogenase: 113369808, Idh. Alternatively: Isocitrate + NAD+ <=> 2-Oxoglutarate + CO2 + NADH + H+ (R00709, EC 1.1.1.41). Catalysed by isocitrate dehydrogenase (NAD+): Idh3a (113368253), 113384542, 113384567, Idh3b (113386941).
4) 2-Oxoglutarate + Enzyme N6-(lipoyl)lysine => [Dihydrolipoyllysine-residue succinyltransferase] S-succinyldihydrolipoyllysine. 2-Oxoglutarate + Thiamin diphosphate <=> 3-Carboxy-1-hydroxypropyl-ThPP + CO2 (R00621, EC 1.2.4.2). Catalysed by 2-oxoglutarate dehydrogenase E1 component: 113375596, 113378356. Then: 3-Carboxy-1-hydroxypropyl-ThPP + Enzyme N6-(lipoyl)lysine <=> [Dihydrolipoyllysine-residue succinyltransferase] S-succinyldihydrolipoyllysine + Thiamin diphosphate (R03316, EC 1.2.4.2). Catalysed by 2-oxoglutarate dehydrogenase E1 component: 113375596, 113378356. Alternatively: 2-Oxoglutarate + Enzyme N6-(lipoyl)lysine <=> [Dihydrolipoyllysine-residue succinyltransferase] S-succinyldihydrolipoyllysine + CO2 (R01700, EC 1.2.4.2). Catalysed by 2-oxoglutarate dehydrogenase E1 component: 113375596, 113378356.
5) [Dihydrolipoyllysine-residue succinyltransferase] S-succinyldihydrolipoyllysine => Succinyl-CoA + Enzyme N6-(dihydrolipoyl)lysine. Succinyl-CoA + Enzyme N6-(dihydrolipoyl)lysine <=> CoA + [Dihydrolipoyllysine-residue succinyltransferase] S-succinyldihydrolipoyllysine (R02570, EC 2.3.1.61). Catalysed by 2-oxoglutarate dehydrogenase E2 component (dihydrolipoamide succinyltransferase): 113372258, 113373376.
6) Enzyme N6-(dihydrolipoyl)lysine <=> Enzyme N6-(lipoyl)lysine. Enzyme N6-(dihydrolipoyl)lysine + NAD+ <=> Enzyme N6-(lipoyl)lysine + NADH + H+ (R07618, EC 1.8.1.4). Catalysed by dihydrolipoyl dehydrogenase: 113376882.
7) Succinyl-CoA <=> Succinate. GTP + Succinate + CoA <=> GDP + Orthophosphate + Succinyl-CoA (R00432, EC 6.2.1.4). Catalysed by succinyl-CoA synthetase alpha subunit: 113366021, 113366172, 113375848; succinyl-CoA synthetase beta subunit: 113363245, 113368185, 113391257. Alternatively: ITP + Succinate + CoA <=> IDP + Orthophosphate + Succinyl-CoA (R00727, EC 6.2.1.4). Catalysed by succinyl-CoA synthetase alpha subunit: 113366021, 113366172, 113375848; succinyl-CoA synthetase beta subunit: 113363245, 113368185, 113391257.
8) Succinate <=> Fumarate. Quinone + Succinate <=> Hydroquinone + Fumarate (R02164, EC 1.3.5.1). Catalysed by succinate dehydrogenase (ubiquinone) flavoprotein subunit: 113367204, SdhA (113378042); succinate dehydrogenase (ubiquinone) iron-sulfur subunit: 113364145, 113364259, 113379669, 113381791, 113381853; succinate dehydrogenase (ubiquinone) cytochrome b560 subunit: 113363186, 113370534; succinate dehydrogenase (ubiquinone) membrane anchor subunit: 113385313, 113387029.
9) Fumarate <=> (S)-Malate. (S)-Malate <=> Fumarate + H2O (R01082, EC 4.2.1.2). Catalysed by fumarate hydratase, class II: 113382737, 113382762, 113383808.
10) (S)-Malate <=> Oxaloacetate. (S)-Malate + NAD+ <=> Oxaloacetate + NADH + H+ (R00342, EC 1.1.1.37). Catalysed by malate dehydrogenase: 113365874, 113366151; malate dehydrogenase: 113377602.

## Pentose phosphate pathway (Pentose phosphate cycle) (module M00004, complete in this genome)
1) beta-D-Glucose 6-phosphate <=> D-Glucono-1,5-lactone 6-phosphate. beta-D-Glucose 6-phosphate + NADP+ <=> D-Glucono-1,5-lactone 6-phosphate + NADPH + H+ (R02736, EC 1.1.1.363, 1.1.1.49). Catalysed by glucose-6-phosphate 1-dehydrogenase: Zw (113377941). Alternatively: beta-D-Glucose 6-phosphate + NAD+ <=> D-Glucono-1,5-lactone 6-phosphate + NADH + H+ (R10907, EC 1.1.1.363). Catalysed by glucose-6-phosphate 1-dehydrogenase: Zw.
2) D-Glucono-1,5-lactone 6-phosphate <=> 6-Phospho-D-gluconate. D-Glucono-1,5-lactone 6-phosphate + H2O <=> 6-Phospho-D-gluconate (R02035, EC 3.1.1.31). Catalysed by 6-phosphogluconolactonase: 113363436, 113363448, 113374314.
3) 6-Phospho-D-gluconate <=> D-Ribulose 5-phosphate. 6-Phospho-D-gluconate + NADP+ <=> D-Ribulose 5-phosphate + CO2 + NADPH + H+ (R01528, EC 1.1.1.44). Catalysed by 6-phosphogluconate dehydrogenase: Pgd (113366704). Alternatively: 6-Phospho-D-gluconate + NAD+ <=> D-Ribulose 5-phosphate + CO2 + NADH + H+ (R10221, EC 1.1.1.343). Catalysed by 6-phosphogluconate dehydrogenase: Pgd.
4) D-Ribulose 5-phosphate <=> D-Xylulose 5-phosphate (R01529, EC 5.1.3.1). Catalysed by ribulose-phosphate 3-epimerase: 113389374, 113389375.
5) From the product of step 3: D-Ribulose 5-phosphate <=> D-Ribose 5-phosphate. D-Ribose 5-phosphate <=> D-Ribulose 5-phosphate (R01056, EC 5.3.1.6). Catalysed by ribose 5-phosphate isomerase A: Rpi (113382836).
6) D-Ribose 5-phosphate + D-Xylulose 5-phosphate <=> Sedoheptulose 7-phosphate + D-Glyceraldehyde 3-phosphate. Sedoheptulose 7-phosphate + D-Glyceraldehyde 3-phosphate <=> D-Ribose 5-phosphate + D-Xylulose 5-phosphate (R01641, EC 2.2.1.1). Catalysed by transketolase: 113384944.
7) Sedoheptulose 7-phosphate + D-Glyceraldehyde 3-phosphate <=> D-Erythrose 4-phosphate + D-Fructose 6-phosphate (R08575, EC 2.2.1.2). Catalysed by transaldolase: Taldo (113376626).
8) D-Erythrose 4-phosphate + D-Xylulose 5-phosphate <=> D-Fructose 6-phosphate + D-Glyceraldehyde 3-phosphate. D-Fructose 6-phosphate + D-Glyceraldehyde 3-phosphate <=> D-Erythrose 4-phosphate + D-Xylulose 5-phosphate (R01067, EC 2.2.1.1). Catalysed by transketolase: 113384944.
9) D-Fructose 6-phosphate <=> alpha-D-Glucose 6-phosphate. alpha-D-Glucose 6-phosphate <=> D-Fructose 6-phosphate (R13199, EC 5.3.1.9). Catalysed by glucose-6-phosphate isomerase: Pgi (113370724), 113371198.
10) alpha-D-Glucose 6-phosphate <=> beta-D-Glucose 6-phosphate (R02739, EC 5.1.3.15, 5.3.1.9). Catalysed by glucose-6-phosphate 1-epimerase: 113376612; glucose-6-phosphate isomerase: Pgi, 113371198.

## De novo purine biosynthesis, PRPP + glutamine => IMP (module M00048, complete in this genome)
1) 5-Phospho-alpha-D-ribose 1-diphosphate + L-Glutamine <=> 5-Phosphoribosylamine. 5-Phosphoribosylamine + Diphosphate + L-Glutamate <=> L-Glutamine + 5-Phospho-alpha-D-ribose 1-diphosphate + H2O (R01072, EC 2.4.2.14). Catalysed by amidophosphoribosyltransferase: 113371030, 113373665.
2) 5-Phosphoribosylamine <=> 5'-Phosphoribosylglycinamide. ATP + 5-Phosphoribosylamine + Glycine <=> ADP + Orthophosphate + 5'-Phosphoribosylglycinamide (R04144, EC 6.3.4.13). Catalysed by phosphoribosylamine--glycine ligase / phosphoribosylglycinamide formyltransferase / phosphoribosylformylglycinamidine cyclo-ligase: Gart (113374266).
3) 5'-Phosphoribosylglycinamide <=> 5'-Phosphoribosyl-N-formylglycinamide. 10-Formyltetrahydrofolate + 5'-Phosphoribosylglycinamide <=> Tetrahydrofolate + 5'-Phosphoribosyl-N-formylglycinamide (R04325, EC 2.1.2.2). Catalysed by phosphoribosylamine--glycine ligase / phosphoribosylglycinamide formyltransferase / phosphoribosylformylglycinamidine cyclo-ligase: Gart.
4) 5'-Phosphoribosyl-N-formylglycinamide <=> 2-(Formamido)-N1-(5'-phosphoribosyl)acetamidine. ATP + 5'-Phosphoribosyl-N-formylglycinamide + L-Glutamine + H2O <=> ADP + Orthophosphate + 2-(Formamido)-N1-(5'-phosphoribosyl)acetamidine + L-Glutamate (R04463, EC 6.3.5.3). Catalysed by phosphoribosylformylglycinamidine synthase: Pfas (113372524).
5) 2-(Formamido)-N1-(5'-phosphoribosyl)acetamidine <=> Aminoimidazole ribotide. ATP + 2-(Formamido)-N1-(5'-phosphoribosyl)acetamidine <=> ADP + Orthophosphate + Aminoimidazole ribotide (R04208, EC 6.3.3.1). Catalysed by phosphoribosylamine--glycine ligase / phosphoribosylglycinamide formyltransferase / phosphoribosylformylglycinamidine cyclo-ligase: Gart.
6) Aminoimidazole ribotide <=> 5-Carboxyamino-1-(5-phospho-D-ribosyl)imidazole. Reaction R07404. No gene is listed for this step.
7) 5-Carboxyamino-1-(5-phospho-D-ribosyl)imidazole <=> 1-(5-Phospho-D-ribosyl)-5-amino-4-imidazolecarboxylate. Reaction R07405. No gene is listed for this step.
* Alternative to steps 6-7: Aminoimidazole ribotide <=> 1-(5-Phospho-D-ribosyl)-5-amino-4-imidazolecarboxylate. 1-(5-Phospho-D-ribosyl)-5-amino-4-imidazolecarboxylate <=> Aminoimidazole ribotide + CO2 (R04209, EC 4.1.1.21). Catalysed by phosphoribosylaminoimidazole carboxylase / phosphoribosylaminoimidazole-succinocarboxamide synthase: 113373201, 113373674.
8) 1-(5-Phospho-D-ribosyl)-5-amino-4-imidazolecarboxylate <=> 1-(5'-Phosphoribosyl)-5-amino-4-(N-succinocarboxamide)-imidazole. ATP + 1-(5-Phospho-D-ribosyl)-5-amino-4-imidazolecarboxylate + L-Aspartate <=> ADP + Orthophosphate + 1-(5'-Phosphoribosyl)-5-amino-4-(N-succinocarboxamide)-imidazole (R04591, EC 6.3.2.6). Catalysed by phosphoribosylaminoimidazole carboxylase / phosphoribosylaminoimidazole-succinocarboxamide synthase: 113373201, 113373674.
9) 1-(5'-Phosphoribosyl)-5-amino-4-(N-succinocarboxamide)-imidazole <=> 1-(5'-Phosphoribosyl)-5-amino-4-imidazolecarboxamide. 1-(5'-Phosphoribosyl)-5-amino-4-(N-succinocarboxamide)-imidazole <=> Fumarate + 1-(5'-Phosphoribosyl)-5-amino-4-imidazolecarboxamide (R04559, EC 4.3.2.2). Catalysed by adenylosuccinate lyase: Adsl (113378455).
